Human_Database_251022 (norle/THG_The-Human-GEM-protocol): Amino sugar and nucleotide sugar metabolism
Organism: an organism or community that the file does not name
15 reactions and 27 genes.

- Chitin + H2O + C00080 -> Chitobiose in the cytosol. R02334_cytosol (EC 3.2.1.14), encoded by LYZ or CHIA or LYZL6 or SPACA5 or CHIT1 or LYZL1 or LYZL2.
- Chitobiose + H2O -> 2 N-Acetyl-D-glucosamine in the cytosol. R00022_cytosol (EC 3.2.1.52), encoded by HEXB or HEXA or HEXD.
- N-Acetyl-D-glucosamine -> N-Acetyl-D-mannosamine in the cytosol. R01207_cytosol (EC 5.1.3.8), encoded by RENBP.
- ATP + N-Acetyl-D-glucosamine + C00080 -> ADP + N-Acetyl-D-glucosamine 6-phosphate in the cytosol. R01201_cytosol (EC 2.7.1.59), encoded by NAGK.
- N-Acetyl-D-glucosamine 6-phosphate + C00080 -> N-Acetyl-alpha-D-glucosamine 1-phosphate + H2O in the cytosol. R08193_cytosol (EC 5.4.2.3), encoded by PGM3.
- N-Acetyl-D-glucosamine 6-phosphate + H2O -> D-Glucosamine 6-phosphate + Acetate in the cytosol. R02059_cytosol (EC 3.5.1.25), encoded by AMDHD2.
- D-Glucosamine 6-phosphate + H2O + C00080 -> D-Fructose 6-phosphate + Ammonia in the cytosol. R00765_cytosol (EC 3.5.99.6), encoded by GNPDA2 or GNPDA1.
- L-Glutamine + D-Fructose 6-phosphate -> L-Glutamate + D-Glucosamine 6-phosphate in the cytosol. R00768_cytosol (EC 2.6.1.16), encoded by GFPT1 or GFPT2.
- Acetyl-CoA + D-Glucosamine 6-phosphate + C00080 -> CoA + N-Acetyl-D-glucosamine 6-phosphate in the cytosol. R02058_cytosol (EC 2.3.1.4), encoded by GNPNAT1.
- ATP + alpha-D-Galactose + C00080 -> ADP + alpha-D-Galactose 1-phosphate in the cytosol. R01092_cytosol (EC 2.7.1.6), encoded by GALK1.
- UDP-glucose + alpha-D-Galactose 1-phosphate -> D-Glucose 1-phosphate + UDP-alpha-D-galactose in the cytosol. R00955_cytosol (EC 2.7.7.12), encoded by GALT.
- D-Glucose 1-phosphate + C00080 -> alpha-D-Glucose 6-phosphate + H2O in the cytosol. R00959_cytosol (EC 5.4.2.2), encoded by PGM2 or PGM1 or PMM1 or PMM2.
- 2 Chitin + H2O -> N-Acetyl-D-glucosamine in the cytosol. R01206_cytosol (EC 3.2.1.14), encoded by LYZ or CHIA or LYZL6 or SPACA5 or CHIT1 or LYZL1 or LYZL2.
- N-Acetyl-D-galactosamine + ATP + C00080 -> N-Acetyl-alpha-D-galactosamine 1-phosphate + ADP + H2O in the cytosol. R08967_cytosol (EC 2.7.1.157), encoded by GALK2.
- UDP-glucose -> UDP-alpha-D-galactose in the cytosol. R00291_cytosol (EC 5.1.3.2), encoded by GALE.

Genes: PGM2, PGM1, PMM1, PMM2, GALT, RENBP, PGM3, AMDHD2, LYZ, CHIA, LYZL6, SPACA5, CHIT1, LYZL1, LYZL2, GALK1, GNPDA2, GNPDA1, GALK2, NAGK, GNPNAT1, GFPT1, GFPT2, HEXB, HEXA, HEXD, GALE